A KEGG organism pathway
Organism: Dokdonella koreensis (Prokaryotes > Bacteria > other Gammaproteobacteria > Dokdonella)
Projected from a reference pathway through KEGG orthologs, so not all of it need apply to this organism.

## Reaction sequence 1 (genes listed for only part of it)
Step 1: CO2 + D-Ribulose 1,5-bisphosphate => 3-Phospho-D-glycerate. D-Ribulose 1,5-bisphosphate + CO2 + H2O <=> 2 3-Phospho-D-glycerate (R00024, EC 4.1.1.39). Catalysed by ribulose-bisphosphate carboxylase large chain: I596_2491; ribulose-bisphosphate carboxylase small chain: I596_2492.
Step 2: 3-Phospho-D-glycerate <=> 3-Phospho-D-glyceroyl phosphate. ATP + 3-Phospho-D-glycerate <=> ADP + 3-Phospho-D-glyceroyl phosphate (R01512, EC 2.7.2.3). Catalysed by phosphoglycerate kinase: I596_898.
Step 3: 3-Phospho-D-glyceroyl phosphate <=> D-Glyceraldehyde 3-phosphate. D-Glyceraldehyde 3-phosphate + Orthophosphate + NAD+ <=> 3-Phospho-D-glyceroyl phosphate + NADH + H+ (R01061, EC 1.2.1.12). Catalysed by glyceraldehyde 3-phosphate dehydrogenase (phosphorylating): I596_837.
Step 4: D-Glyceraldehyde 3-phosphate <=> Glycerone phosphate (R01015, EC 5.3.1.1). Catalysed by triosephosphate isomerase (TIM): I596_1336.
Step 5: D-Glyceraldehyde 3-phosphate + Glycerone phosphate <=> D-Fructose 1,6-bisphosphate. D-Fructose 1,6-bisphosphate <=> Glycerone phosphate + D-Glyceraldehyde 3-phosphate (R01068, EC 4.1.2.13). Catalysed by fructose-bisphosphate aldolase, class I: I596_1084; fructose-bisphosphate aldolase, class II: I596_2498.
Step 6: D-Fructose 1,6-bisphosphate => D-Fructose 6-phosphate. D-Fructose 1,6-bisphosphate + H2O <=> D-Fructose 6-phosphate + Orthophosphate (R00762, EC 3.1.3.11). Catalysed by fructose-1,6-bisphosphatase I / sedoheptulose-1,7-bisphosphatase: I596_2494; fructose-1,6-bisphosphatase I: I596_284.
Step 7: D-Fructose 6-phosphate + D-Glyceraldehyde 3-phosphate <=> D-Erythrose 4-phosphate + D-Xylulose 5-phosphate (R01067, EC 2.2.1.1). Catalysed by transketolase: I596_2496, I596_847.
Step 8: D-Erythrose 4-phosphate + Glycerone phosphate => Sedoheptulose 1,7-bisphosphate. Sedoheptulose 1,7-bisphosphate <=> Glycerone phosphate + D-Erythrose 4-phosphate (R01829, EC 4.1.2.13). Catalysed by fructose-bisphosphate aldolase, class I: I596_1084; fructose-bisphosphate aldolase, class II: I596_2498.
Step 9: From the product of step 7: D-Erythrose 4-phosphate + D-Fructose 6-phosphate <=> Sedoheptulose 7-phosphate + D-Glyceraldehyde 3-phosphate. Reaction R08575. No gene is listed for this step.
Step 10: From the product of step 8: Sedoheptulose 1,7-bisphosphate => Sedoheptulose 7-phosphate. Sedoheptulose 1,7-bisphosphate + H2O <=> Sedoheptulose 7-phosphate + Orthophosphate (R01845, EC 3.1.3.11, 3.1.3.37). Catalysed by fructose-1,6-bisphosphatase I / sedoheptulose-1,7-bisphosphatase: I596_2494.
Step 11: Sedoheptulose 7-phosphate + D-Glyceraldehyde 3-phosphate <=> D-Ribose 5-phosphate + D-Xylulose 5-phosphate (R01641, EC 2.2.1.1). Catalysed by transketolase: I596_2496, I596_847.
Step 12: D-Ribose 5-phosphate <=> D-Ribulose 5-phosphate (R01056, EC 5.3.1.6). Catalysed by ribose 5-phosphate isomerase A: I596_966.
Step 13: From the product of step 11: D-Xylulose 5-phosphate <=> D-Ribulose 5-phosphate. D-Ribulose 5-phosphate <=> D-Xylulose 5-phosphate (R01529, EC 5.1.3.1). Catalysed by ribulose-phosphate 3-epimerase: I596_1577, I596_2499.
Step 14: D-Ribulose 5-phosphate => D-Ribulose 1,5-bisphosphate. ATP + D-Ribulose 5-phosphate <=> ADP + D-Ribulose 1,5-bisphosphate (R01523, EC 2.7.1.19). Catalysed by phosphoribulokinase: I596_2495.

## Reaction sequence 2
Step 1: Acetyl-CoA + Oxaloacetate <=> Citrate. Citrate + CoA <=> Acetyl-CoA + H2O + Oxaloacetate (R00351, EC 2.3.3.1, 2.3.3.5). Catalysed by citrate synthase: I596_2679, I596_716; 2-methylcitrate synthase: I596_721.
Step 2: Citrate => Isocitrate. Citrate <=> cis-Aconitate + H2O (R01325, EC 4.2.1.3). Catalysed by aconitate hydratase: I596_1638; aconitate hydratase 2 / 2-methylisocitrate dehydratase: I596_1642. Then: Isocitrate <=> cis-Aconitate + H2O (R01900, EC 4.2.1.3). Catalysed by aconitate hydratase: I596_1638; aconitate hydratase 2 / 2-methylisocitrate dehydratase: I596_1642. Alternatively: Citrate <=> Isocitrate (R01324, EC 4.2.1.3). Catalysed by aconitate hydratase: I596_1638; aconitate hydratase 2 / 2-methylisocitrate dehydratase: I596_1642.
Step 3: Isocitrate => 2-Oxoglutarate. Isocitrate + NADP+ <=> Oxalosuccinate + NADPH + H+ (R01899, EC 1.1.1.42). Catalysed by isocitrate dehydrogenase: I596_3302. Then: Oxalosuccinate <=> 2-Oxoglutarate + CO2 (R00268, EC 1.1.1.42). Catalysed by isocitrate dehydrogenase: I596_3302. Alternatively: Isocitrate + NADP+ <=> 2-Oxoglutarate + CO2 + NADPH + H+ (R00267, EC 1.1.1.42). Catalysed by isocitrate dehydrogenase: I596_3302. Alternatively: Isocitrate + NAD+ <=> 2-Oxoglutarate + CO2 + NADH + H+ (R00709, EC 1.1.1.41). Catalysed by isocitrate dehydrogenase (NAD+): I596_2711.
Step 4: 2-Oxoglutarate + Enzyme N6-(lipoyl)lysine => [Dihydrolipoyllysine-residue succinyltransferase] S-succinyldihydrolipoyllysine. 2-Oxoglutarate + Thiamin diphosphate <=> 3-Carboxy-1-hydroxypropyl-ThPP + CO2 (R00621, EC 1.2.4.2). Catalysed by 2-oxoglutarate dehydrogenase E1 component: I596_3128. Then: 3-Carboxy-1-hydroxypropyl-ThPP + Enzyme N6-(lipoyl)lysine <=> [Dihydrolipoyllysine-residue succinyltransferase] S-succinyldihydrolipoyllysine + Thiamin diphosphate (R03316, EC 1.2.4.2). Catalysed by 2-oxoglutarate dehydrogenase E1 component: I596_3128. Alternatively: 2-Oxoglutarate + Enzyme N6-(lipoyl)lysine <=> [Dihydrolipoyllysine-residue succinyltransferase] S-succinyldihydrolipoyllysine + CO2 (R01700, EC 1.2.4.2). Catalysed by 2-oxoglutarate dehydrogenase E1 component: I596_3128.
Step 5: [Dihydrolipoyllysine-residue succinyltransferase] S-succinyldihydrolipoyllysine => Succinyl-CoA + Enzyme N6-(dihydrolipoyl)lysine. Succinyl-CoA + Enzyme N6-(dihydrolipoyl)lysine <=> CoA + [Dihydrolipoyllysine-residue succinyltransferase] S-succinyldihydrolipoyllysine (R02570, EC 2.3.1.61). Catalysed by 2-oxoglutarate dehydrogenase E2 component (dihydrolipoamide succinyltransferase): I596_3129.
Step 6: Enzyme N6-(dihydrolipoyl)lysine => Enzyme N6-(lipoyl)lysine. Enzyme N6-(dihydrolipoyl)lysine + NAD+ <=> Enzyme N6-(lipoyl)lysine + NADH + H+ (R07618, EC 1.8.1.4). Catalysed by dihydrolipoyl dehydrogenase: I596_1435, I596_3130.
Step 7: Succinyl-CoA <=> Succinate. ATP + Succinate + CoA <=> ADP + Orthophosphate + Succinyl-CoA (R00405, EC 6.2.1.5). Catalysed by succinyl-CoA synthetase alpha subunit: I596_2046; succinyl-CoA synthetase beta subunit: I596_2047.
Step 8: Succinate <=> Fumarate. Quinone + Succinate <=> Hydroquinone + Fumarate (R02164, EC 1.3.5.1). Catalysed by succinate dehydrogenase flavoprotein subunit: I596_3154; succinate dehydrogenase iron-sulfur subunit: I596_3153; succinate dehydrogenase cytochrome b subunit: I596_3156; succinate dehydrogenase membrane anchor subunit: I596_3155.
Step 9: Fumarate <=> (S)-Malate. (S)-Malate <=> Fumarate + H2O (R01082, EC 4.2.1.2). Catalysed by fumarate hydratase, class II: I596_2548.
Step 10: (S)-Malate <=> Oxaloacetate. (S)-Malate + NAD+ <=> Oxaloacetate + NADH + H+ (R00342, EC 1.1.1.37). Catalysed by malate dehydrogenase: I596_3073.

## Reaction sequence 3
Step 1: Glycerone phosphate <=> D-Glyceraldehyde 3-phosphate. Reaction R01015 (I596_1336), as in step 4 of reaction sequence 1.
Step 2: D-Glyceraldehyde 3-phosphate <=> 3-Phospho-D-glyceroyl phosphate. Reaction R01061 (I596_837), as in step 3 of reaction sequence 1.
Step 3: 3-Phospho-D-glyceroyl phosphate <=> 3-Phospho-D-glycerate. Reaction R01512 (I596_898), as in step 2 of reaction sequence 1.
Step 4: 3-Phospho-D-glycerate <=> 2-Phospho-D-glycerate. 2-Phospho-D-glycerate <=> 3-Phospho-D-glycerate (R01518, EC 5.4.2.12). Catalysed by 2,3-bisphosphoglycerate-independent phosphoglycerate mutase: I596_452.
Step 5: 2-Phospho-D-glycerate <=> Phosphoenolpyruvate. 2-Phospho-D-glycerate <=> Phosphoenolpyruvate + H2O (R00658, EC 4.2.1.11). Catalysed by enolase 1/2/3: I596_1659.
Step 6: Phosphoenolpyruvate => Pyruvate. ATP + Pyruvate <=> ADP + Phosphoenolpyruvate (R00200, EC 2.7.1.40). Catalysed by pyruvate kinase: I596_961.

## Reaction sequence 4 (genes listed for only part of it)
Step 1: Oxaloacetate + Propanoyl-CoA <=> 2-Methylcitrate. 2-Methylcitrate + CoA <=> Propanoyl-CoA + Oxaloacetate + H2O (R00931, EC 2.3.3.5). Catalysed by 2-methylcitrate synthase: I596_721.
Step 2: 2-Methylcitrate => 2-Methyl-trans-aconitate. Reaction R11263. No gene is listed for this step.
Step 3: 2-Methyl-trans-aconitate => (Z)-But-2-ene-1,2,3-tricarboxylate. Reaction R11264. No gene is listed for this step.
* Alternative to steps 2-3: 2-Methylcitrate => (Z)-But-2-ene-1,2,3-tricarboxylate. 2-Methylcitrate <=> (Z)-But-2-ene-1,2,3-tricarboxylate + H2O (R04424, EC 4.2.1.79). Catalysed by 2-methylcitrate dehydratase: I596_3014.
Step 4: (Z)-But-2-ene-1,2,3-tricarboxylate <=> (2S,3R)-3-Hydroxybutane-1,2,3-tricarboxylate. (2S,3R)-3-Hydroxybutane-1,2,3-tricarboxylate <=> (Z)-But-2-ene-1,2,3-tricarboxylate + H2O (R04425, EC 4.2.1.99). Catalysed by aconitate hydratase 2 / 2-methylisocitrate dehydratase: I596_1642; aconitate hydratase A / 2-methylisocitrate dehydratase: I596_1638.
Step 5: (2S,3R)-3-Hydroxybutane-1,2,3-tricarboxylate <=> Succinate. (2S,3R)-3-Hydroxybutane-1,2,3-tricarboxylate <=> Pyruvate + Succinate (R00409, EC 4.1.3.30). Catalysed by isocitrate/methylisocitrate lyase: I596_83; methylisocitrate lyase: I596_718.
Step 6: Succinate <=> Fumarate. Reaction R02164 (I596_3154, I596_3153, I596_3156, I596_3155), as in step 8 of reaction sequence 2.
Step 7: Fumarate <=> (S)-Malate. Reaction R01082 (I596_2548), as in step 9 of reaction sequence 2.
Step 8: (S)-Malate <=> Oxaloacetate. Reaction R00342 (I596_3073), as in step 10 of reaction sequence 2.

## Reaction sequence 5
Step 1: Acetyl-CoA + Oxaloacetate <=> Citrate. Reaction R00351 (I596_2679, I596_716, I596_721), as in step 1 of reaction sequence 2.
Step 2: Citrate => cis-Aconitate. Reaction R01325 (I596_1638, I596_1642), as in step 2 of reaction sequence 2.
Step 3: cis-Aconitate => Isocitrate. Reaction R01900 (I596_1638, I596_1642), as in step 2 of reaction sequence 2.
Step 4: Isocitrate => Glyoxylate. Isocitrate <=> Succinate + Glyoxylate (R00479, EC 4.1.3.1). Catalysed by isocitrate/methylisocitrate lyase: I596_83.
Step 5: Acetyl-CoA + Glyoxylate <=> (S)-Malate. (S)-Malate + CoA <=> Acetyl-CoA + H2O + Glyoxylate (R00472, EC 2.3.3.9). Catalysed by malate synthase: I596_84.
Step 6: (S)-Malate <=> Oxaloacetate. Reaction R00342 (I596_3073), as in step 10 of reaction sequence 2.

## Reaction sequence 6
Step 1: Glycine + Lipoylprotein <=> [Protein]-S8-aminomethyldihydrolipoyllysine + CO2 (R03425, EC 1.4.4.2). Catalysed by glycine cleavage system P protein (glycine dehydrogenase) subunit 1: I596_710; glycine cleavage system P protein (glycine dehydrogenase) subunit 2: I596_3359.
Step 2: [Protein]-S8-aminomethyldihydrolipoyllysine + Tetrahydrofolate <=> Dihydrolipoylprotein + 5,10-Methylenetetrahydrofolate + Ammonia (R04125, EC 2.1.2.10). Catalysed by glycine cleavage system T protein (aminomethyltransferase): I596_708.
Step 3: Dihydrolipoylprotein => Lipoylprotein. Dihydrolipoylprotein + NAD+ <=> Lipoylprotein + NADH + H+ (R03815, EC 1.8.1.4). Catalysed by dihydrolipoyl dehydrogenase: I596_1435, I596_3130.
Step 4: From the substrate of step 2: Glycine + Tetrahydrofolate => Ammonia + 5,10-Methylenetetrahydrofolate. Glycine + Tetrahydrofolate + NAD+ <=> 5,10-Methylenetetrahydrofolate + Ammonia + CO2 + NADH + H+ (R01221, EC 1.4.1.27). Catalysed by glycine cleavage system P protein (glycine dehydrogenase) subunit 1: I596_710; glycine cleavage system P protein (glycine dehydrogenase) subunit 2: I596_3359; dihydrolipoyl dehydrogenase: I596_1435, I596_3130; glycine cleavage system T protein (aminomethyltransferase): I596_708; glycine cleavage system H protein: I596_709.

## Reaction sequence 7 (genes listed for only part of it)
Step 1: alpha-D-Glucose => alpha-D-Glucose 6-phosphate. Reaction R01786 or R02189 or R09085. No gene is listed for this step.
Step 2: alpha-D-Glucose 6-phosphate <=> D-Fructose 6-phosphate (R13199, EC 5.3.1.9). Catalysed by glucose-6-phosphate isomerase: I596_2693.
Step 3: D-Fructose 6-phosphate => D-Fructose 1,6-bisphosphate. ATP + D-Fructose 6-phosphate <=> ADP + D-Fructose 1,6-bisphosphate (R00756, EC 2.7.1.11). Catalysed by ATP-dependent phosphofructokinase / diphosphate-dependent phosphofructokinase: I596_773.
Step 4: D-Fructose 1,6-bisphosphate <=> Glycerone phosphate + D-Glyceraldehyde 3-phosphate. Reaction R01068 (I596_1084, I596_2498), as in step 5 of reaction sequence 1.
Step 5: Glycerone phosphate <=> D-Glyceraldehyde 3-phosphate. Reaction R01015 (I596_1336), as in step 4 of reaction sequence 1.
Step 6: D-Glyceraldehyde 3-phosphate <=> 3-Phospho-D-glyceroyl phosphate. Reaction R01061 (I596_837), as in step 3 of reaction sequence 1.
Step 7: 3-Phospho-D-glyceroyl phosphate <=> 3-Phospho-D-glycerate. Reaction R01512 (I596_898), as in step 2 of reaction sequence 1.
Step 8: 3-Phospho-D-glycerate <=> 2-Phospho-D-glycerate. Reaction R01518 (I596_452), as in step 4 of reaction sequence 3.
Step 9: 2-Phospho-D-glycerate <=> Phosphoenolpyruvate. Reaction R00658 (I596_1659), as in step 5 of reaction sequence 3.
Step 10: Phosphoenolpyruvate => Pyruvate. Reaction R00200 (I596_961), as in step 6 of reaction sequence 3.

## Reaction sequence 8 (genes listed for only part of it)
Step 1: D-Ribulose 1,5-bisphosphate => 2-Phosphoglycolate + 3-Phospho-D-glycerate. D-Ribulose 1,5-bisphosphate + Oxygen <=> 3-Phospho-D-glycerate + 2-Phosphoglycolate (R03140, EC 4.1.1.39). Catalysed by ribulose-bisphosphate carboxylase large chain: I596_2491; ribulose-bisphosphate carboxylase small chain: I596_2492.
Step 2: 2-Phosphoglycolate => Glycolate. Reaction R01334. No gene is listed for this step.
Step 3: Glycolate + Oxygen => Glyoxylate + Hydrogen peroxide. Reaction R00475. No gene is listed for this step.
Step 4: Hydrogen peroxide => Oxygen. 2 Hydrogen peroxide <=> Oxygen + 2 H2O (R00009, EC 1.11.1.6). Catalysed by catalase: I596_186, I596_2307.
Step 5: From the product of step 3: Glyoxylate + L-Glutamate => 2-Oxoglutarate + Glycine. Glycine + 2-Oxoglutarate <=> Glyoxylate + L-Glutamate (R00372, EC 2.6.1.44). Catalysed by alanine-glyoxylate transaminase / serine-glyoxylate transaminase / serine-pyruvate transaminase: I596_1563.
* Alternative to step 5: Glyoxylate => Glycine. L-Alanine + Glyoxylate <=> Pyruvate + Glycine (R00369, EC 2.6.1.44). Catalysed by alanine-glyoxylate transaminase / serine-glyoxylate transaminase / serine-pyruvate transaminase: I596_1563.
Step 6: Glycine => L-Serine. 5,10-Methylenetetrahydrofolate + Glycine + H2O <=> Tetrahydrofolate + L-Serine (R00945, EC 2.1.2.1). Catalysed by glycine hydroxymethyltransferase: I596_630.
Step 7: L-Serine + Glyoxylate <=> Hydroxypyruvate + Glycine (R00588, EC 2.6.1.45). Catalysed by alanine-glyoxylate transaminase / serine-glyoxylate transaminase / serine-pyruvate transaminase: I596_1563.
Step 8: Hydroxypyruvate => D-Glycerate. Reaction R01388 or R01392. No gene is listed for this step.
Step 9: D-Glycerate => 3-Phospho-D-glycerate. ATP + D-Glycerate <=> ADP + 3-Phospho-D-glycerate (R01514, EC 2.7.1.31). Catalysed by D-glycerate 3-kinase: I596_699.
Step 10: From the product of step 7: Glycine => Ammonia. Reaction R01221 (I596_710, I596_3359, I596_1435, I596_3130, I596_708, I596_709), as in step 4 of reaction sequence 6.

## Reaction sequence 9 (genes listed for only part of it)
Step 1: 3-Phospho-D-glycerate => 3-Phosphonooxypyruvate. 3-Phospho-D-glycerate + NAD+ <=> 3-Phosphonooxypyruvate + NADH + H+ (R01513, EC 1.1.1.95). Catalysed by D-3-phosphoglycerate dehydrogenase / 2-oxoglutarate reductase: I596_1571.
Step 2: 3-Phosphonooxypyruvate => O-Phospho-L-serine. O-Phospho-L-serine + 2-Oxoglutarate <=> 3-Phosphonooxypyruvate + L-Glutamate (R04173, EC 2.6.1.52). Catalysed by phosphoserine aminotransferase: I596_1702.
Step 3: O-Phospho-L-serine => L-Serine. Reaction R00582. No gene is listed for this step.

## Reaction sequence 10 (genes listed for only part of it)
Step 1: Phosphoenolpyruvate => Oxaloacetate. Orthophosphate + Oxaloacetate <=> H2O + Phosphoenolpyruvate + CO2 (R00345, EC 4.1.1.31). Catalysed by phosphoenolpyruvate carboxylase: I596_2920.
Step 2: Oxaloacetate <=> (S)-Malate. Reaction R00343. No gene is listed for this step.
Step 3: (S)-Malate <=> Pyruvate + CO2. (S)-Malate + NADP+ <=> Pyruvate + CO2 + NADPH + H+ (R00216, EC 1.1.1.40). Catalysed by malate dehydrogenase (oxaloacetate-decarboxylating)(NADP+): I596_2947.
Step 4: Pyruvate => Phosphoenolpyruvate. Reaction R00206. No gene is listed for this step.

## Further reactions
* Acetyl-CoA => Malonyl-CoA. ATP + Acetyl-CoA + HCO3- <=> ADP + Orthophosphate + Malonyl-CoA (R00742, EC 6.4.1.2). Catalysed by acetyl-CoA carboxylase, biotin carboxylase subunit: I596_402; acetyl-CoA carboxylase carboxyl transferase subunit alpha: I596_905; acetyl-CoA carboxylase carboxyl transferase subunit beta: I596_1964; acetyl-CoA carboxylase biotin carboxyl carrier protein: I596_401.
* 3-Hydroxypropionyl-CoA => Propenoyl-CoA. 3-Hydroxypropionyl-CoA <=> Propenoyl-CoA + H2O (R03045, EC 4.2.1.17). Catalysed by 3-hydroxyacyl-CoA dehydrogenase / enoyl-CoA hydratase / 3-hydroxybutyryl-CoA epimerase: I596_485.
* Crotonoyl-CoA <=> (S)-3-Hydroxybutanoyl-CoA. (S)-3-Hydroxybutanoyl-CoA <=> Crotonoyl-CoA + H2O (R03026, EC 4.2.1.150, 4.2.1.17). Catalysed by short-chain-enoyl-CoA hydratase: I596_2758; 3-hydroxyacyl-CoA dehydrogenase / enoyl-CoA hydratase / 3-hydroxybutyryl-CoA epimerase: I596_485.
* (S)-3-Hydroxybutanoyl-CoA <=> Acetoacetyl-CoA. (S)-3-Hydroxybutanoyl-CoA + NAD+ <=> Acetoacetyl-CoA + NADH + H+ (R01975, EC 1.1.1.35). Catalysed by 3-hydroxyacyl-CoA dehydrogenase / enoyl-CoA hydratase / 3-hydroxybutyryl-CoA epimerase: I596_485; 3-hydroxyacyl-CoA dehydrogenase: I596_1378.
* Acetoacetyl-CoA <=> Acetyl-CoA. 2 Acetyl-CoA <=> CoA + Acetoacetyl-CoA (R00238, EC 2.3.1.9). Catalysed by acetyl-CoA C-acetyltransferase: I596_1162, I596_135.
* Pyruvate => Phosphoenolpyruvate. ATP + Pyruvate + H2O <=> AMP + Phosphoenolpyruvate + Orthophosphate (R00199, EC 2.7.9.2). Catalysed by pyruvate, water dikinase: I596_1874.
* Acetoacetyl-CoA <=> (R)-3-Hydroxybutanoyl-CoA. (R)-3-Hydroxybutanoyl-CoA + NADP+ <=> Acetoacetyl-CoA + NADPH + H+ (R01977, EC 1.1.1.36). Catalysed by acetoacetyl-CoA reductase: I596_1189, I596_1192.
* Acetate => Acetyl-CoA. ATP + Acetate + CoA <=> AMP + Diphosphate + Acetyl-CoA (R00235, EC 6.2.1.1). Catalysed by acetyl-CoA synthetase: I596_72.
* 10-Formyltetrahydrofolate => 5,10-Methenyltetrahydrofolate. 5,10-Methenyltetrahydrofolate + H2O <=> 10-Formyltetrahydrofolate + H+ (R01655, EC 3.5.4.9). Catalysed by methylenetetrahydrofolate dehydrogenase (NADP+) / methenyltetrahydrofolate cyclohydrolase: I596_1399.
* 5,10-Methenyltetrahydrofolate => 5,10-Methylenetetrahydrofolate. 5,10-Methylenetetrahydrofolate + NADP+ <=> 5,10-Methenyltetrahydrofolate + NADPH (R01220, EC 1.5.1.5). Catalysed by methylenetetrahydrofolate dehydrogenase (NADP+) / methenyltetrahydrofolate cyclohydrolase: I596_1399.
* 5,10-Methylenetetrahydrofolate => 5-Methyltetrahydrofolate. 5-Methyltetrahydrofolate + NAD+ <=> 5,10-Methylenetetrahydrofolate + NADH + H+ (R07168, EC 1.5.1.54). Catalysed by methylenetetrahydrofolate reductase (NADH): I596_946.
* 3-Oxopropanoate => Acetyl-CoA. 3-Oxopropanoate + CoA + NAD+ <=> Acetyl-CoA + CO2 + NADH + H+ (R00705, EC 1.2.1.18, 1.2.1.27). Catalysed by malonate-semialdehyde dehydrogenase (acetylating) / methylmalonate-semialdehyde dehydrogenase: I596_1018.
* 3-Oxopropanoate => Acetyl-CoA. 3-Oxopropanoate + CoA + NADP+ <=> Acetyl-CoA + CO2 + NADPH + H+ (R00706, EC 1.2.1.18). Catalysed by malonate-semialdehyde dehydrogenase (acetylating) / methylmalonate-semialdehyde dehydrogenase: I596_1018.
* O-Acetyl-L-serine + Hydrogen sulfide => L-Cysteine. O-Acetyl-L-serine + Hydrogen sulfide <=> L-Cysteine + Acetate (R00897, EC 2.5.1.47). Catalysed by cysteine synthase: I596_1542, I596_1736.
* Methanol => Formaldehyde. Methanol + 2 Ferricytochrome cL <=> Formaldehyde + 2 Ferrocytochrome cL + 2 H+ (R01146, EC 1.1.2.7). Catalysed by methanol dehydrogenase (cytochrome c) subunit 1: I596_1067; methanol dehydrogenase (cytochrome c) subunit 2: I596_1064.
* D-Ribose 5-phosphate <=> 5-Phospho-alpha-D-ribose 1-diphosphate. ATP + D-Ribose 5-phosphate <=> AMP + 5-Phospho-alpha-D-ribose 1-diphosphate (R01049, EC 2.7.6.1). Catalysed by ribose-phosphate pyrophosphokinase: I596_2653.
* Pyruvate => Acetyl-CoA. Pyruvate + CoA + NAD+ <=> Acetyl-CoA + CO2 + NADH + H+ (R00209, EC 1.2.1.104). Catalysed by pyruvate dehydrogenase E1 component: I596_2953; dihydrolipoyl dehydrogenase: I596_1435, I596_3130; pyruvate dehydrogenase E2 component (dihydrolipoyllysine-residue acetyltransferase): I596_1432.
* Crotonoyl-CoA => Butanoyl-CoA. Butanoyl-CoA + NAD+ <=> Crotonoyl-CoA + NADH + H+ (R01171, EC 1.3.1.44). Catalysed by enoyl-[acyl-carrier protein] reductase / trans-2-enoyl-CoA reductase (NAD+): I596_2167.
* 2-Oxoglutarate => Succinyl-CoA. 2-Oxoglutarate + CoA + NAD+ <=> Succinyl-CoA + CO2 + NADH + H+ (R08549, EC 1.2.1.105). Catalysed by 2-oxoglutarate dehydrogenase E1 component: I596_3128; dihydrolipoyl dehydrogenase: I596_1435, I596_3130; 2-oxoglutarate dehydrogenase E2 component (dihydrolipoamide succinyltransferase): I596_3129.
* alpha-D-Glucose 6-phosphate <=> beta-D-Fructose 6-phosphate (R02740, EC 5.3.1.9). Catalysed by glucose-6-phosphate isomerase: I596_2693.
* L-Serine => Ammonia + Pyruvate. L-Serine <=> Pyruvate + Ammonia (R00220, EC 4.3.1.17, 4.3.1.19). Catalysed by L-serine dehydratase: I596_2358; threonine dehydratase: I596_3463, I596_3708.
* Formate => CO2. Formate + NAD+ <=> H+ + CO2 + NADH (R00519, EC 1.17.1.9). Catalysed by formate dehydrogenase major subunit: I596_1992, I596_1993, I596_207; formate dehydrogenase iron-sulfur subunit: I596_1991, I596_206; formate dehydrogenase subunit delta: I596_212; formate dehydrogenase subunit gamma: I596_1990, I596_205.
* Formaldehyde => Formate. S-Formylglutathione + H2O <=> Formate + Glutathione (R00527, EC 3.1.2.12). Catalysed by S-formylglutathione hydrolase: I596_2683.
* Formaldehyde => Formate. Glutathione + Formaldehyde <=> S-(Hydroxymethyl)glutathione (R06982, EC 4.4.1.22). Catalysed by S-(hydroxymethyl)glutathione synthase: I596_2122.
* Formaldehyde => Formate. S-(Hydroxymethyl)glutathione + NAD+ <=> S-Formylglutathione + NADH + H+ (R06983, EC 1.1.1.284). Catalysed by S-(hydroxymethyl)glutathione dehydrogenase / alcohol dehydrogenase: I596_2121.

This pathway is Carbon metabolism - Dokdonella koreensis.
KEGG pathway dko01200
Class: Pathway map

Carbon metabolism is the most basic aspect of life. This map presents an overall view of central carbon metabolism, where the number of carbons is shown for each compound denoted by a circle, excluding a cofactor (CoA, CoM, THF, or THMPT) that is replaced by an asterisk. The map contains carbon utilization pathways of glycolysis (map00010), pentose phosphate pathway (map00030), and citrate cycle (map00020), and six known carbon fixation pathways (map00710 and map00720) as well as some pathways of methane metabolism (map00680). The six carbon fixation pathways are: (1) reductive pentose phosphate cycle (Calvin cycle) in plants and cyanobacteria that perform oxygenic photosynthesis, (2) reductive citrate cycle in photosynthetic green sulfur bacteria and some chemolithoautotrophs, (3) 3-hydroxypropionate bi-cycle in photosynthetic green nonsulfur bacteria, two variants of 4-hydroxybutyrate pathways in Crenarchaeota called (4) hydroxypropionate-hydroxybutyrate cycle and (5) dicarboxylate-hydroxybutyrate cycle, and (6) reductive acetyl-CoA pathway in methanogenic bacteria.

## Modules complete in this genome
* Citrate cycle, first carbon oxidation, oxaloacetate => 2-oxoglutarate (M00010)
* Citrate cycle, second carbon oxidation, 2-oxoglutarate => oxaloacetate (M00011)
* Glyoxylate cycle (M00012)
* Glycolysis, core module involving three-carbon compounds (M00002)
* PRPP biosynthesis, ribose-5P => PRPP (M00005)
* Citrate cycle (TCA cycle, Krebs cycle) (M00009)
* Glycine cleavage system (M00621)
* CAM (Crassulacean acid metabolism), dark (M00168)
* Pyruvate oxidation, pyruvate => acetyl-CoA (M00307)
* Reductive pentose phosphate cycle (Calvin cycle) (M00165)
* Methylcitrate cycle (M00982)
